Cardiolipin Biosynthesis CL(i-13:0/18:2(9Z,11Z)/i-16:0/i-22:0) (SMP0055134, PW056042)

Organism: Homo sapiens
Category: Disease

Reactions and transport
1. NADH + Dihydroxyacetone phosphate + Hydrogen Ion => NAD + Glycerol 3-phosphate; catalyst: Glycerol-3-phosphate dehydrogenase [NAD(+)], cytoplasmic (GPD1)
2. Isotridecanoyl-CoA + Glycerol 3-phosphate => Coenzyme A + LPA(i-13:0/0:0); catalyst: Glycerol-3-phosphate acyltransferase 1, mitochondrial (GPAM)
3. LPA(i-13:0/0:0) + (9Z,11Z)-Octadecadienoyl-CoA => PA(i-13:0/18:2(9Z,11Z)) + Coenzyme A; catalyst: 1-acyl-sn-glycerol-3-phosphate acyltransferase epsilon (AGPAT5)
4. PA(i-13:0/18:2(9Z,11Z)) + Cytidine triphosphate => CDP-DG(i-13:0/18:2(9Z,11Z)) + Pyrophosphate; catalyst: Phosphatidate cytidylyltransferase 2 (CDS2); EC 2.7.7.41
5. CDP-DG(i-13:0/18:2(9Z,11Z)) + Glycerol 3-phosphate => Cytidine monophosphate + PGP(i-13:0/18:2(9Z,11Z)); catalyst: CDP-diacylglycerol--glycerol-3-phosphate 3-phosphatidyltransferase, mitochondrial (PGS1); EC 2.7.8.5
6. Water + PGP(i-13:0/18:2(9Z,11Z)) => PG(i-13:0/18:2(9Z,11Z)) + Phosphate; catalyst: Phosphatidylglycerophosphatase and protein-tyrosine phosphatase 1 (PTPMT1)
7. CDP-DG(i-16:0/i-22:0) + PG(i-13:0/18:2(9Z,11Z)) => Cytidine monophosphate + CL(i-13:0/18:2(9Z,11Z)/i-16:0/i-22:0); catalyst: Cardiolipin synthase (CRLS1)

Linked pathways
Glycolysis via Dihydroxyacetone phosphate

Proteins
Phosphatidate cytidylyltransferase 2 (CDS2, O95674); Cardiolipin synthase (CRLS1, Q9UJA2); CDP-diacylglycerol--glycerol-3-phosphate 3-phosphatidyltransferase, mitochondrial (PGS1, Q32NB8); Glycerol-3-phosphate acyltransferase 1, mitochondrial (GPAM, Q9HCL2); Glycerol-3-phosphate dehydrogenase [NAD(+)], cytoplasmic (GPD1, P21695); Phosphatidylglycerophosphatase and protein-tyrosine phosphatase 1 (PTPMT1, Q8WUK0); 1-acyl-sn-glycerol-3-phosphate acyltransferase epsilon (AGPAT5, Q9NUQ2)

Metabolites
(9Z,11Z)-Octadecadienoyl-CoA; CDP-DG(i-13:0/18:2(9Z,11Z)); CDP-DG(i-16:0/i-22:0); CL(i-13:0/18:2(9Z,11Z)/i-16:0/i-22:0); Coenzyme A; Cytidine monophosphate; Cytidine triphosphate; Dihydroxyacetone phosphate; Glycerol 3-phosphate; Hydrogen Ion; Isotridecanoyl-CoA; LPA(i-13:0/0:0); NAD; NADH; PA(i-13:0/18:2(9Z,11Z)); PG(i-13:0/18:2(9Z,11Z)); PGP(i-13:0/18:2(9Z,11Z)); Phosphate; Pyrophosphate; Water

Description
Cardiolipin (CL) is an important component of the inner mitochondrial membrane where it constitutes about 20% of the total lipid composition. It is essential for the optimal function of numerous enzymes that are involved in mitochondrial energy metabolism. (Wikipedia) Cardiolipin biosynthesis occurs mainly in the mitochondria, but there also exists an alternative synthesis route for CDP-diacylglycerol that takes place in the endoplasmic reticulum. This second route may supplement this pathway. All membrane-localized enzymes are coloured dark green in the image. First, dihydroxyacetone phosphate (or glycerone phosphate) from glycolysis is used by the cytosolic enzyme glycerol-3-phosphate dehydrogenase [NAD(+)] to synthesize sn-glycerol 3-phosphate. Second, the mitochondrial outer membrane enzyme glycerol-3-phosphate acyltransferase esterifies an acyl-group to the sn-1 position of sn-glycerol 3-phosphate to form 1-acyl-sn-glycerol 3-phosphate (lysophosphatidic acid or LPA). Third, the enzyme 1-acyl-sn-glycerol-3-phosphate acyltransferase converts LPA into phosphatidic acid (PA or 1,2-diacyl-sn-glycerol 3-phosphate) by esterifying an acyl-group to the sn-2 position of the glycerol backbone. PA is then transferred to the inner mitochondrial membrane to continue cardiolipin synthesis. Fourth, magnesium-dependent phosphatidate cytidylyltransferase catalyzes the conversion of PA into CDP-diacylglycerol. Fifth, CDP-diacylglycerol--glycerol-3-phosphate 3-phosphatidyltransferase synthesizes phosphatidylglycerophosphate (PGP). Sixth, phosphatidylglycerophosphatase and protein-tyrosine phosphatase dephosphorylates PGP to form phosphatidylglycerol (PG). Last, cardiolipin synthase catalyzes the synthesis of cardiolipin by transferring a phosphatidyl group from a second CDP-diacylglycerol to PG. It requires a divalent metal cation cofactor. Newly synthesized cardiolipins undergo remodeling, a process carried out by the enzyme tafazzin. A mutated tafazzin gene disrupts this post-synthetic remodeling and causes Barth syndrome (BTHS), an X-linked human disease (PMID: 16973164). BTHS patients seem to lack acyl specificity and consequently, many potential cardiolipin species can exist (PMID: 16226238).

References
PMID 16678169, PMID 21173190, PMID 22409430, PMID 18238778, PMID 16460752, PMID 24549054, PMID 7772607, PMID 14702039, PMID 17974005